AGORA2 Streptococcus pneumoniae GA47210: Nucleotide salvage pathway
Organism: Streptococcus pneumoniae GA47210
4 reactions and 4 genes.

1. Adenine Phosphoribosyltransferase (ADPT), EC 2.4.2.7, 2.4.2.8
   Adenine + 5-Phospho-alpha-D-ribose 1-diphosphate -> AMP + Diphosphate  (cytosol)
   Genes: CN24_RS10515

2. Guanine Phosphoribosyltransferase (GUAPRT), EC 2.4.2.22, 2.4.2.7, 2.4.2.8
   Guanine + 5-Phospho-alpha-D-ribose 1-diphosphate -> GMP + Diphosphate  (cytosol)
   Genes: CN24_RS14015

3. Hypoxanthine Phosphoribosyltransferase (Hypoxanthine) (HXPRT), EC 2.4.2.8
   Hypoxanthine + 5-Phospho-alpha-D-ribose 1-diphosphate -> IMP + Diphosphate  (cytosol)
   Genes: CN24_RS14015

4. uracil phosphoribosyltransferase (UPPRT), EC 2.4.2.9
   5-Phospho-alpha-D-ribose 1-diphosphate + uracil -> Diphosphate + UMP  (cytosol)
   Genes: (CN24_RS09195 or CN24_RS06585) and CN24_RS09195

Genes: CN24_RS10515, CN24_RS14015, CN24_RS09195, CN24_RS06585